Lipopolysaccharide Biosynthesis / Recycling in Wigglesworthia glossinidia endosymbiont of Glossina brevipalpis
Subsystem of KBase model GCF_000008885.1, a genome-scale metabolic model of Wigglesworthia glossinidia endosymbiont of Glossina brevipalpis. It holds 10 reactions.
The model file names no subsystems; reactions are grouped by the subsystem or pathway that their identifiers have in BiGG, VMH, KEGG or MetaCyc, so a group may be only a fragment of its pathway.

1. LPS heptose kinase I (LPS core synthesis)
   ATP + heptosyl-heptosyl-kdo2-lipidA => ADP + 4 H+ + phospho-heptosyl-heptosyl-kdo2-lipidA  (cytosol)

2. heptosyltransferase III (LPS core synthesis)
   ADP-L-glycero-D-manno-heptose + phospho-heptosyl-heptosyl-kdo2-lipidA => ADP + heptosyl-phospho-heptosyl-heptosyl-kdo2-lipidA  (cytosol)

3. LPS heptose kinase II (LPS core synthesis)
   ATP + heptosyl-phospho-heptosyl-heptosyl-kdo2-lipidA => ADP + H+ + phospho-heptosyl-phospho-heptosyl-heptosyl-kdo2-lipidA  (cytosol)

4. 3-deoxy-D-manno-octulosonic acid transferase III (LPS core biosynthesis)
   CMP-KDO + phospho-heptosyl-phospho-heptosyl-heptosyl-kdo2-lipidA => CMP + H+ + kdo-phospho-heptosyl-phospho-heptosyl-heptosyl-kdo2-lipidA  (cytosol)

5. rhamnosyltransferase I (LPS core biosynthesis)
   4 H+ + dTDP-rhamnose + kdo-phospho-heptosyl-phospho-heptosyl-heptosyl-kdo2-lipidA => dTDP + inner core oligosaccharide lipid A  (cytosol)

6. glucosyltransferase I (LPS core synthesis)
   UDP-glucose + inner core oligosaccharide lipid A => UDP + 4 H+ + glucosyl-inner core oligosaccharide lipid A  (cytosol)

7. galactosyltransferase I (LPS core synthesis)
   UDP-glucose + glucosyl-inner core oligosaccharide lipid A => UDP + galactosyl-glucosyl-inner core oligosaccharide lipid A  (cytosol)

8. glucosyltransferase II (LPS core synthesis)
   UDP-glucose + galactosyl-glucosyl-inner core oligosaccharide lipid A => UDP + glucosyl-galactosyl-glucosyl-inner core oligosaccharide lipid A  (cytosol)

9. glucosyltransferase III (LPS core synthesis)
   UDP-glucose + glucosyl-galactosyl-glucosyl-inner core oligosaccharide lipid A => UDP + glucosyl-glucosyl-galactosyl-glucosyl-inner core oligosaccharide lipid A  (cytosol)

10. heptosyltransferase IV (LPS core synthesis)
   ADP-L-glycero-D-manno-heptose + glucosyl-glucosyl-galactosyl-glucosyl-inner core oligosaccharide lipid A => ADP + core oligosaccharide lipid A  (cytosol)